# Biosynthesis of nucleotide sugars - Ursus arctos (brown bear)
KEGG pathway uah01250
Organism: Ursus arctos (brown bear) (Eukaryotes > Animals > Mammals > Carnivora)
Derived from the reference map by orthology, which does not show that the pathway is active here.
Class: Pathway map

[CMP-Neu5Ac/Neu5Gc biosynthesis, animals, UDP-GlcNAc => CMP-Neu5Ac => CMP-Neu5Gc (module M00955, complete in this genome)]
1) UDP-N-acetyl-alpha-D-glucosamine => N-Acetyl-D-mannosamine. UDP-N-acetyl-alpha-D-glucosamine + H2O <=> N-Acetyl-D-mannosamine + UDP (R00414, EC 3.2.1.183). Catalysed by bifunctional UDP-N-acetylglucosamine 2-epimerase / N-acetylmannosamine kinase: GNE (113260452).
2) N-Acetyl-D-mannosamine => N-Acetyl-D-mannosamine 6-phosphate. ATP + N-Acetyl-D-mannosamine <=> ADP + N-Acetyl-D-mannosamine 6-phosphate (R02705, EC 2.7.1.60). Catalysed by bifunctional UDP-N-acetylglucosamine 2-epimerase / N-acetylmannosamine kinase: GNE.
3) N-Acetyl-D-mannosamine 6-phosphate => N-Acetylneuraminate 9-phosphate. N-Acetylneuraminate 9-phosphate + Orthophosphate <=> N-Acetyl-D-mannosamine 6-phosphate + Phosphoenolpyruvate + H2O (R04435, EC 2.5.1.56, 2.5.1.57). Catalysed by sialic acid synthase: NANS (113260417).
4) N-Acetylneuraminate 9-phosphate => N-Acetylneuraminate. N-Acetylneuraminate 9-phosphate + H2O <=> N-Acetylneuraminate + Orthophosphate (R01805, EC 3.1.3.29). Catalysed by N-acylneuraminate-9-phosphatase: NANP (113248364).
5) N-Acetylneuraminate <=> CMP-N-acetylneuraminate. CTP + N-Acetylneuraminate <=> Diphosphate + CMP-N-acetylneuraminate (R01117, EC 2.7.7.43). Catalysed by N-acylneuraminate/3-deoxy-D-glycero-D-galacto-nononate cytidylyltransferase: CMAS (113257802).
6) CMP-N-acetylneuraminate <=> CMP-N-glycoloylneuraminate. CMP-N-acetylneuraminate + 2 Ferrocytochrome b5 + Oxygen + 2 H+ <=> CMP-N-glycoloylneuraminate + 2 Ferricytochrome b5 + H2O (R01115, EC 1.14.18.2). Catalysed by CMP-N-acetylneuraminate monooxygenase: 113264322.

[UDP-GlcNAc biosynthesis, eukaryotes, Fru-6P => UDP-GlcNAc (module M00892, complete in this genome)]
1) D-Fructose 6-phosphate => D-Glucosamine 6-phosphate. L-Glutamine + D-Fructose 6-phosphate <=> L-Glutamate + D-Glucosamine 6-phosphate (R00768, EC 2.6.1.16). Catalysed by glutamine---fructose-6-phosphate transaminase (isomerizing): GFPT1 (113244622), GFPT2 (113261547).
2) D-Glucosamine 6-phosphate => N-Acetyl-D-glucosamine 6-phosphate. Acetyl-CoA + D-Glucosamine 6-phosphate <=> CoA + N-Acetyl-D-glucosamine 6-phosphate (R02058, EC 2.3.1.4). Catalysed by glucosamine-phosphate N-acetyltransferase: GNPNAT1 (113242369).
3) N-Acetyl-D-glucosamine 6-phosphate <=> N-Acetyl-alpha-D-glucosamine 1-phosphate (R08193, EC 5.4.2.3). Catalysed by phosphoacetylglucosamine mutase: PGM3 (113261065).
4) N-Acetyl-alpha-D-glucosamine 1-phosphate => UDP-N-acetyl-alpha-D-glucosamine. UTP + N-Acetyl-alpha-D-glucosamine 1-phosphate <=> Diphosphate + UDP-N-acetyl-alpha-D-glucosamine (R00416, EC 2.7.7.23). Catalysed by UDP-N-acetylglucosamine/UDP-N-acetylgalactosamine diphosphorylase: UAP1L1 (113248657), UAP1 (113268674).

[UDP-Glc biosynthesis, Glc => UDP-Glc (module M00549, complete in this genome)]
1) alpha-D-Glucose => alpha-D-Glucose 6-phosphate. ATP + alpha-D-Glucose <=> ADP + alpha-D-Glucose 6-phosphate (R01786, EC 2.7.1.1, 2.7.1.2). Catalysed by hexokinase: HK2 (113243430), HKDC1 (113259127), HK1 (113259128), HK3 (113264133); glucokinase: GCK (113257909).
2) alpha-D-Glucose 6-phosphate => D-Glucose 1-phosphate. D-Glucose 1-phosphate <=> alpha-D-Glucose 6-phosphate (R00959, EC 5.4.2.2). Catalysed by phosphoglucomutase: PGM1 (113254583); phosphoglucomutase / phosphopentomutase: PGM2 (113262400).
3) D-Glucose 1-phosphate => UDP-glucose. UTP + D-Glucose 1-phosphate <=> Diphosphate + UDP-glucose (R00289, EC 2.7.7.9). Catalysed by UTP--glucose-1-phosphate uridylyltransferase: UGP2 (113245016).

[GDP-Man biosynthesis, Man => GDP-Man (module M01015, complete in this genome)]
1) D-Mannose => D-Mannose 6-phosphate. ATP + D-Mannose <=> ADP + D-Mannose 6-phosphate (R01326, EC 2.7.1.1). Catalysed by hexokinase: HK2, HKDC1, HK1, HK3.
2) D-Mannose 6-phosphate <=> D-Mannose 1-phosphate (R01818, EC 5.4.2.8). Catalysed by phosphomannomutase: PMM1 (113241724), PMM2 (113270815).
3) D-Mannose 1-phosphate => GDP-mannose. GTP + D-Mannose 1-phosphate <=> Diphosphate + GDP-mannose (R00885, EC 2.7.7.13). Catalysed by mannose-1-phosphate guanylyltransferase: GMPPA (113250424), GMPPB (113256885).

[UDP-Gal biosynthesis, Gal => UDP-Gal (module M00554, complete in this genome)]
1) alpha-D-Galactose => alpha-D-Galactose 1-phosphate. ATP + alpha-D-Galactose <=> ADP + alpha-D-Galactose 1-phosphate (R01092, EC 2.7.1.6). Catalysed by galactokinase: GALK1 (113244624).
2) alpha-D-Galactose 1-phosphate => UDP-alpha-D-galactose. UDP-glucose + alpha-D-Galactose 1-phosphate <=> D-Glucose 1-phosphate + UDP-alpha-D-galactose (R00955, EC 2.7.7.12). Catalysed by UDPglucose--hexose-1-phosphate uridylyltransferase: GALT (113260500).

[GDP-L-Fuc biosynthesis, GDP-Man => GDP-L-Fuc (module M01016, complete in this genome)]
1) GDP-mannose => GDP-4-dehydro-6-deoxy-D-mannose. GDP-mannose <=> GDP-4-dehydro-6-deoxy-D-mannose + H2O (R00888, EC 4.2.1.47). Catalysed by GDPmannose 4,6-dehydratase: GMDS (113264384).
2) GDP-4-dehydro-6-deoxy-D-mannose => GDP-L-fucose. GDP-L-fucose + NADP+ <=> GDP-4-dehydro-6-deoxy-D-mannose + NADPH + H+ (R05692, EC 1.1.1.271). Catalysed by GDP-L-fucose synthase: GFUS (113247666).

[GDP-L-Fuc biosynthesis, L-Fuc => GDP-L-Fuc (module M01001, complete in this genome)]
1) L-Fucose => L-Fucose 1-phosphate. ATP + L-Fucose <=> ADP + L-Fucose 1-phosphate (R03161, EC 2.7.1.52). Catalysed by fucokinase: FCSK (113252471).
2) L-Fucose 1-phosphate => GDP-L-fucose. GTP + L-Fucose 1-phosphate <=> Diphosphate + GDP-L-fucose (R01951, EC 2.7.7.30). Catalysed by fucose-1-phosphate guanylyltransferase: FPGT (113254527).

[UDP-Xyl/L-Ara biosynthesis, UDP-Glc => UDP-Xyl => UDP-L-Ala (module M00997, partly present)]
1) UDP-glucose => UDP-glucuronate. UDP-glucose + H2O + 2 NAD+ <=> UDP-glucuronate + 2 NADH + 2 H+ (R00286, EC 1.1.1.22). Catalysed by UDPglucose 6-dehydrogenase: UGDH (113262425).
2) UDP-glucuronate => UDP-D-xylose. UDP-glucuronate <=> UDP-D-xylose + CO2 (R01384, EC 4.1.1.35). Catalysed by UDP-glucuronate decarboxylase: UXS1 (113267691).
3) UDP-D-xylose <=> UDP-L-arabinose. Reaction R01473. No gene is listed for this step.

[Further reactions]
* dTDP-glucose => dTDP-4-oxo-6-deoxy-D-glucose. dTDP-glucose <=> dTDP-4-oxo-6-deoxy-D-glucose + H2O (R06513, EC 4.2.1.46). Catalysed by dTDP-glucose 4,6-dehydratase: TGDS (113251466).
* D-Fructose 6-phosphate <=> D-Mannose 6-phosphate. D-Mannose 6-phosphate <=> D-Fructose 6-phosphate (R00772, EC 5.3.1.8). Catalysed by mannose-6-phosphate isomerase: MPI (113240979).
* N-Acetyl-alpha-D-galactosamine 1-phosphate => UDP-N-acetyl-D-galactosamine. UTP + N-Acetyl-alpha-D-galactosamine 1-phosphate <=> Diphosphate + UDP-N-acetyl-D-galactosamine (R10183, EC 2.7.7.83). Catalysed by UDP-N-acetylglucosamine/UDP-N-acetylgalactosamine diphosphorylase: UAP1L1, UAP1.
* D-Mannose 6-phosphate => 3-Deoxy-D-glycero-D-galacto-non-2-ulopyranosonate 9-phosphate. Phosphoenolpyruvate + D-Mannose 6-phosphate + H2O <=> 3-Deoxy-D-glycero-D-galacto-non-2-ulopyranosonate 9-phosphate + Orthophosphate (R11439, EC 2.5.1.132). Catalysed by sialic acid synthase: NANS.
* 3-Deoxy-D-glycero-D-galacto-non-2-ulopyranosonate => CMP-3-deoxy-D-glycero-D-galacto-non-2-ulopyranosonate. CTP + 3-Deoxy-D-glycero-D-galacto-non-2-ulopyranosonate <=> Diphosphate + CMP-3-deoxy-D-glycero-D-galacto-non-2-ulopyranosonate (R11441, EC 2.7.7.92). Catalysed by N-acylneuraminate/3-deoxy-D-glycero-D-galacto-nononate cytidylyltransferase: CMAS.
* N-Acetyl-D-glucosamine => N-Acetyl-D-glucosamine 6-phosphate. ATP + N-Acetyl-D-glucosamine <=> ADP + N-Acetyl-D-glucosamine 6-phosphate (R01201, EC 2.7.1.59). Catalysed by N-acetylglucosamine kinase: NAGK (113244162).
* UDP-glucose <=> UDP-alpha-D-galactose (R00291, EC 5.1.3.2). Catalysed by UDP-glucose 4-epimerase: GALE (113268514).
* alpha-D-Glucose 6-phosphate <=> D-Fructose 6-phosphate (R13199, EC 5.3.1.9). Catalysed by glucose-6-phosphate isomerase: GPI (113244741).
* D-Fructose => D-Fructose 6-phosphate. ATP + D-Fructose <=> ADP + D-Fructose 6-phosphate (R00760, EC 2.7.1.1). Catalysed by hexokinase: HK2, HKDC1, HK1, HK3.
* D-Glucosamine => D-Glucosamine 6-phosphate. ATP + D-Glucosamine <=> ADP + D-Glucosamine 6-phosphate (R01961, EC 2.7.1.1). Catalysed by hexokinase: HK2, HKDC1, HK1, HK3.
* N-Acetyl-D-galactosamine => N-Acetyl-alpha-D-galactosamine 1-phosphate. N-Acetyl-D-galactosamine + ATP <=> N-Acetyl-alpha-D-galactosamine 1-phosphate + ADP (R08967, EC 2.7.1.157). Catalysed by N-acetylgalactosamine kinase: GALK2 (113269599).

[Modules complete in this genome]
* UDP-Glc biosynthesis, Glc => UDP-Glc (M00549)
* UDP-Gal biosynthesis, Gal => UDP-Gal (M00554)
* UDP-GlcNAc biosynthesis, eukaryotes, Fru-6P => UDP-GlcNAc (M00892)
* CMP-Neu5Ac/Neu5Gc biosynthesis, animals, UDP-GlcNAc => CMP-Neu5Ac => CMP-Neu5Gc (M00955)
* GDP-L-Fuc biosynthesis, GDP-Man => GDP-L-Fuc (M01016)
* UDP-GlcNAc biosynthesis, GlcNAc => UDP-GlcNAc (M01003)
* GDP-Man biosynthesis, Man => GDP-Man (M01015)
* GDP-L-Fuc biosynthesis, L-Fuc => GDP-L-Fuc (M01001)
* GDP-Man biosynthesis, Fru-6P => GDP-Man (M01000)
